4-hydroxyacetophenone degradation in Phycisphaera mikurensis
Subsystem of Phycisphaera-mikurensis (paromita98/RECONSTRUCTION-OF-GENOME-SCALE-METABOLIC-MODEL), a genome-scale metabolic model of Phycisphaera mikurensis. It holds 4 reactions and 1 gene.

reaction | equation | compartment | EC | gene rule | PMID
4-Hydroxymuconic-semialdehyde:NAD+ oxidoreductase | H2O + NAD + 4-Hydroxymuconic semialdehyde => 2 H+ + NADH + Maleylacetate | cytosol | 1.2.1.61 | NC_017080_1_3040676_3042100 | -
3-oxoadipate:NAD+ oxidoreductase | H+ + NADH + Maleylacetate => NAD + 3-Oxoadipate | cytosol | 1.3.1.32 | NC_017080_1_3040676_3042100 | -
3-oxoadipate:NADP+ oxidoreductase | H+ + NADPH + Maleylacetate => NADP + 3-Oxoadipate | cytosol | 1.3.1.32 | NC_017080_1_3040676_3042100 | -
maleylacetate reductase | H+ + NADH + 5-Methylmaleylacetate => NAD + 2-Methyl-3-oxoadipate | cytosol | 1.3.1.32 | NC_017080_1_3040676_3042100 | -